One subsystem of AGORA2 Enterococcus faecalis TX2134, a genome-scale metabolic model of Enterococcus faecalis TX2134, version 2.01: 142 reactions and 22 genes (part 1 of 2).

- 14-methyl-hexa-decanoyl-ACP + Coenzyme A ⇌ acyl carrier protein + fa12coa,Anteiso-C17:0 CoA Anteisoheptadecanoyl-CoA in the cytosol. 14-methyl-hexa-decanoyl-ACP[acyl-carrier-protein] transferase (EC 2.3.1.180), encoded by 749518.3.peg.1674. MetaNetX MNXR53361.
- 2-methylbutanoyl-CoA(4-) + acyl carrier protein ⇌ 2-methylbutanoyl-ACP,2-methylbutyryl-ACP + Coenzyme A in the cytosol. 2-methylbutanoyl-CoA[acyl-carrier-protein] transferase (EC 2.3.1.180), encoded by 749518.3.peg.1674. MetaNetX MNXR53357.
- 12-methyl-tetra-decanoyl-ACP + Coenzyme A ⇌ acyl carrier protein + fa4coa,Anteiso-C15:0 CoA Anteisopentadecanoyl-CoA in the cytosol. 12-methyl-tetra-decanoyl-ACP[acyl-carrier-protein] transferase (EC 2.3.1.180), encoded by 749518.3.peg.1674. MetaNetX MNXR53360.
- acyl carrier protein + isobutyryl-CoA(4-) ⇌ 2-methylpropionyl-ACP,isobutyryl-ACP + Coenzyme A in the cytosol. 2-methylpropionyl-CoA[acyl-carrier-protein] transferase (EC 2.3.1.180), encoded by 749518.3.peg.1674. MetaNetX MNXR53359.
- 14-methyl-pentadecanoyl-ACP + Coenzyme A ⇌ acyl carrier protein + fa6coa,Iso-C16:0 CoA Isohexadecanoyl-CoA in the cytosol. 14-methyl-pentadecanoyl-ACP[acyl-carrier-protein] transferase (EC 2.3.1.180), encoded by 749518.3.peg.1674. MetaNetX MNXR53365.
- 15-methyl-hexa-decanoyl-ACP + Coenzyme A ⇌ acyl carrier protein + fa11coa, Iso-C17:0 CoA Isoheptadecanoyl-CoA in the cytosol. 15-methyl-hexa-decanoyl-ACP[acyl-carrier-protein] transferase (EC 2.3.1.180), encoded by 749518.3.peg.1674. MetaNetX MNXR53363.
- 13-methyl-tetra-decanoyl-ACP + Coenzyme A ⇌ acyl carrier protein + fa3coa,Iso-C15:0 CoA Isopentadecanoyl-CoA in the cytosol. 13-methyl-tetra-decanoyl-ACP[acyl-carrier-protein] transferase (EC 2.3.1.180), encoded by 749518.3.peg.1674. MetaNetX MNXR53362.
- 12-methyl-tridecanoyl-ACP + Coenzyme A ⇌ acyl carrier protein + fa1coa,Iso-C14:0 CoA Isotetradecanoyl-CoA in the cytosol. 12-methyl-tridecanoyl-ACP[acyl-carrier-protein] transferase (EC 2.3.1.180), encoded by 749518.3.peg.1674. MetaNetX MNXR53364.
- acyl carrier protein + Isovaleryl-CoA ⇌ 3-methylbutanoyl-ACP,isovaleryl-ACP + Coenzyme A in the cytosol. 3-methylbutanoyl-CoA[acyl-carrier-protein] transferase (EC 2.3.1.180), encoded by 749518.3.peg.1674. MetaNetX MNXR53358.
- Coenzyme A + Palmitoyl-ACP (n-C16:0ACP) ⇌ acyl carrier protein + Palmitoyl-CoA (n-C16:0CoA) in the cytosol. hexadecanoyl-ACP[acyl-carrier-protein] transferase (EC 2.3.1.180), encoded by 749518.3.peg.1674. MetaNetX MNXR78083.
- Coenzyme A + Octadecanoyl-ACP (n-C18:0ACP) ⇌ acyl carrier protein + Stearoyl-CoA (n-C18:0CoA) in the cytosol. stearyl-ACP[acyl-carrier-protein] transferase (EC 2.3.1.180), encoded by 749518.3.peg.1674. MetaNetX MNXR53368.
- Coenzyme A + Myristoyl-ACP (n-C14:0ACP) ⇌ acyl carrier protein + Tetradecanoyl-CoA (n-C14:0CoA) in the cytosol. tetradecanoyl-ACP[acyl-carrier-protein] transferase (EC 2.3.1.180), encoded by 749518.3.peg.1674. MetaNetX MNXR53366.
- 1-tetradecanoyl-sn-glycerol 3-phosphate + Tetradecanoyl-CoA (n-C14:0CoA) → Coenzyme A + 1,2-ditetradecanoyl-sn-glycerol 3-phosphate in the cytosol. myristoyl-1-acylglycerol-3-phosphate O-acyltransferase (EC 2.3.1.51), encoded by 749518.3.peg.2371. MetaNetX MNXR94333.
- CTP + proton + 1,2-ditetradecanoyl-sn-glycerol 3-phosphate → CDP-1,2-ditetradecanoylglycerol + Diphosphate in the cytosol. CDP-diacylglycerol synthetase (n-C14:0) (EC 2.7.7.41), encoded by 749518.3.peg.2227. MetaNetX MNXR82152.
- CDP-1,2-ditetradecanoylglycerol + Glycerol 3-phosphate → CMP + proton + Phosphatidylglycerophosphate (ditetradecanoyl, n-C14:0) in the cytosol. Phosphatidylglycerol synthase (n-C14:0) (EC 2.7.8.5), encoded by 749518.3.peg.2086. MetaNetX MNXR69693.
- 1-octadecanoyl-sn-glycerol 3-phosphate + Stearoyl-CoA (n-C18:0CoA) → Coenzyme A + 1,2-dioctadecanoyl-sn-glycerol 3-phosphate in the cytosol. stearoyl-1-acylglycerol-3-phosphate O-acyltransferase (EC 2.3.1.51), encoded by 749518.3.peg.2371. MetaNetX MNXR94334.
- CTP + proton + 1,2-dioctadecanoyl-sn-glycerol 3-phosphate → CDP-1,2-dioctadecanoylglycerol + Diphosphate in the cytosol. CDP-diacylglycerol synthetase (n-C18:0) (EC 2.7.7.41), encoded by 749518.3.peg.2227. MetaNetX MNXR82154.
- CDP-1,2-dioctadecanoylglycerol + Glycerol 3-phosphate → CMP + proton + Phosphatidylglycerophosphate (dioctadecanoyl, n-C18:0) in the cytosol. Phosphatidylglycerol synthase (n-C18:0) (EC 2.7.8.5), encoded by 749518.3.peg.2086. MetaNetX MNXR69698.
- 1-hexadecanoyl-sn-glycerol 3-phosphate + Palmitoyl-CoA (n-C16:0CoA) → Coenzyme A + 1,2-dihexadecanoyl-sn-glycerol 3-phosphate in the cytosol. palmitoyl-1-acylglycerol-3-phosphate O-acyltransferase (EC 2.3.1.51), encoded by 749518.3.peg.2371. MetaNetX MNXR94332.
- CTP + proton + 1,2-dihexadecanoyl-sn-glycerol 3-phosphate → CDP-1,2-dihexadecanoylglycerol + Diphosphate in the cytosol. CDP-diacylglycerol synthetase (n-C16:0) (EC 2.7.7.41), encoded by 749518.3.peg.2227. MetaNetX MNXR82153.
- CDP-1,2-dihexadecanoylglycerol + Glycerol 3-phosphate → CMP + proton + Phosphatidylglycerophosphate (dihexadecanoyl, n-C16:0) in the cytosol. Phosphatidylglycerol synthase (n-C16:0) (EC 2.7.8.5), encoded by 749518.3.peg.2086. MetaNetX MNXR69695.
- 1-isotetradecanoyl-sn-glycerol 3-phosphate (12-methyl-tridecanoyl, iso-C14) + fa1coa,Iso-C14:0 CoA Isotetradecanoyl-CoA → Coenzyme A + proton + 1,2-diisotetradecanoyl-sn-glycerol 3-phosphate (12-methyl-tridecanoyl, iso-C14) in the cytosol. isotetradecanoyl-1-acylglycerol-3-phosphate O-acyltransferase (EC 2.3.1.51), encoded by 749518.3.peg.2371. MetaNetX MNXR28673.
- CTP + proton + 1,2-diisotetradecanoyl-sn-glycerol 3-phosphate (12-methyl-tridecanoyl, iso-C14) → CDP-1,2-diisotetradecanoylglycerol (12-methyl-tridecanoyl, iso-C14) + Diphosphate in the cytosol. isotetradecanoyl-phosphatidate cytidylyltransferase (EC 2.7.7.41), encoded by 749518.3.peg.2227. MetaNetX MNXR80503.
- CDP-1,2-diisotetradecanoylglycerol (12-methyl-tridecanoyl, iso-C14) + Glycerol 3-phosphate → CMP + proton + Phosphatidylglycerophosphate (12-methyltridecanoyl, iso-C14) in the cytosol. isotetradecanoyl-CDPdiacylglycerolsn-glycerol-3-phosphate 3-phosphatidyltransferase (EC 2.7.8.5), encoded by 749518.3.peg.2086. MetaNetX MNXR28718.
- Glycerol 3-phosphate + proton + fa1coa,Iso-C14:0 CoA Isotetradecanoyl-CoA → 1-isotetradecanoyl-sn-glycerol 3-phosphate (12-methyl-tridecanoyl, iso-C14) + Coenzyme A in the cytosol. isotetradecanoyl-glycerol-3-phosphate O-acyltransferase (EC 2.3.1.15), encoded by 749518.3.peg.2123 and 749518.3.peg.453. MetaNetX MNXR28664.
- 1-isopentadecanoyl-sn-glycerol 3-phosphate (13-methyl-tetradecanoyl, iso-C15) + fa3coa,Iso-C15:0 CoA Isopentadecanoyl-CoA → Coenzyme A + proton + 1,2-diisopentadecanoyl-sn-glycerol 3-phosphate (13-methyl-tetradecanoyl, iso-C15) in the cytosol. isopentadecanoyl-1-acylglycerol-3-phosphate O-acyltransferase (EC 2.3.1.51), encoded by 749518.3.peg.2371. MetaNetX MNXR28674.
- CTP + proton + 1,2-diisopentadecanoyl-sn-glycerol 3-phosphate (13-methyl-tetradecanoyl, iso-C15) → CDP-1,2-diisopentadecanoylglycerol (13-methyl-tetradecanoyl, iso-C15) + Diphosphate in the cytosol. isopentadecanoyl-phosphatidate cytidylyltransferase (EC 2.7.7.41), encoded by 749518.3.peg.2227. MetaNetX MNXR80504.
- CDP-1,2-diisopentadecanoylglycerol (13-methyl-tetradecanoyl, iso-C15) + Glycerol 3-phosphate → CMP + proton + Phosphatidylglycerophosphate (13-methyltetradecanoyl, iso-C15) in the cytosol. isopentadecanoyl-CDPdiacylglycerolsn-glycerol-3-phosphate 3-phosphatidyltransferase (EC 2.7.8.5), encoded by 749518.3.peg.2086. MetaNetX MNXR28719.
- Glycerol 3-phosphate + proton + fa3coa,Iso-C15:0 CoA Isopentadecanoyl-CoA → 1-isopentadecanoyl-sn-glycerol 3-phosphate (13-methyl-tetradecanoyl, iso-C15) + Coenzyme A in the cytosol. isopentadecanoyl-glycerol-3-phosphate O-acyltransferase (EC 2.3.1.15), encoded by 749518.3.peg.2123 and 749518.3.peg.453. MetaNetX MNXR28665.
- 1-isoheptadecanoyl-sn-glycerol 3-phosphate (15-methyl-hexadecanoyl, iso-C17) + fa11coa, Iso-C17:0 CoA Isoheptadecanoyl-CoA → Coenzyme A + 1,2-diisoheptadecanoyl-sn-glycerol 3-phosphate (15-methyl-hexadecanoyl, iso-C17) in the cytosol. isoheptadecanoyl-1-acylglycerol-3-phosphate O-acyltransferase (EC 2.3.1.51), encoded by 749518.3.peg.2371. MetaNetX MNXR28672.
- CTP + proton + 1,2-diisoheptadecanoyl-sn-glycerol 3-phosphate (15-methyl-hexadecanoyl, iso-C17) → CDP-1,2-diisoheptadecanoylglycerol (15-methyl-hexadecanoyl, iso-C17) + Diphosphate in the cytosol. isoheptadecanoyl-phosphatidate cytidylyltransferase (EC 2.7.7.41), encoded by 749518.3.peg.2227. MetaNetX MNXR80501.
- CDP-1,2-diisoheptadecanoylglycerol (15-methyl-hexadecanoyl, iso-C17) + Glycerol 3-phosphate → CMP + proton + Phosphatidylglycerophosphate (15-methyl-hexadecanoyl, iso-C17) in the cytosol. isoheptadecanoyl-CDPdiacylglycerolsn-glycerol-3-phosphate 3-phosphatidyltransferase (EC 2.7.8.5), encoded by 749518.3.peg.2086. MetaNetX MNXR28716.
- Glycerol 3-phosphate + fa11coa, Iso-C17:0 CoA Isoheptadecanoyl-CoA → 1-isoheptadecanoyl-sn-glycerol 3-phosphate (15-methyl-hexadecanoyl, iso-C17) + Coenzyme A in the cytosol. isoheptadecanoyl-glycerol-3-phosphate O-acyltransferase (EC 2.3.1.15), encoded by 749518.3.peg.2123 and 749518.3.peg.453. MetaNetX MNXR28662.
- 1-isohexadecanoyl-sn-glycerol 3-phosphate (14-methyl-pentadecanoyl, iso-C16) + fa6coa,Iso-C16:0 CoA Isohexadecanoyl-CoA → Coenzyme A + proton + 1,2-diisohexadecanoyl-sn-glycerol 3-phosphate (14-methyl-pentadecanoyl, iso-C16) in the cytosol. isohexadecanoyl-1-acylglycerol-3-phosphate O-acyltransferase (EC 2.3.1.51), encoded by 749518.3.peg.2371. MetaNetX MNXR28676.
- CTP + proton + 1,2-diisohexadecanoyl-sn-glycerol 3-phosphate (14-methyl-pentadecanoyl, iso-C16) → CDP-1,2-diisohexadecanoylglycerol (14-methyl-pentadecanoyl, iso-C16) + Diphosphate in the cytosol. isohexadecanoyl-phosphatidate cytidylyltransferase (EC 2.7.7.41), encoded by 749518.3.peg.2227. MetaNetX MNXR80506.
- CDP-1,2-diisohexadecanoylglycerol (14-methyl-pentadecanoyl, iso-C16) + Glycerol 3-phosphate → CMP + proton + Phosphatidylglycerophosphate (14-methylpentadecanoyl, iso-C16) in the cytosol. isohexadecanoyl-CDPdiacylglycerolsn-glycerol-3-phosphate 3-phosphatidyltransferase (EC 2.7.8.5), encoded by 749518.3.peg.2086. MetaNetX MNXR28721.
- Glycerol 3-phosphate + proton + fa6coa,Iso-C16:0 CoA Isohexadecanoyl-CoA → 1-isohexadecanoyl-sn-glycerol 3-phosphate (14-methyl-pentadecanoyl, iso-C16) + Coenzyme A in the cytosol. isohexadecanoyl-glycerol-3-phosphate O-acyltransferase (EC 2.3.1.15), encoded by 749518.3.peg.2123 and 749518.3.peg.453. MetaNetX MNXR28667.
- 1-anteisopentadecanoyl-sn-glycerol 3-phosphate (12-methyl-tetradecanoyl, anteiso-C15) + fa4coa,Anteiso-C15:0 CoA Anteisopentadecanoyl-CoA → Coenzyme A + proton + 1,2-dianteisopentadecanoyl-sn-glycerol 3-phosphate (12-methyl-tetradecanoyl, anteiso-C15) in the cytosol. anteisopentadecanoyl-1-acylglycerol-3-phosphate O-acyltransferase (EC 2.3.1.51), encoded by 749518.3.peg.2371. MetaNetX MNXR28675.
- CTP + proton + 1,2-dianteisopentadecanoyl-sn-glycerol 3-phosphate (12-methyl-tetradecanoyl, anteiso-C15) → CDP-1,2-dianteisopentadecanoylglycerol (12-methyl-tetradecanoyl, anteiso-C15) + Diphosphate in the cytosol. anteisopentadecanoyl-phosphatidate cytidylyltransferase (EC 2.7.7.41), encoded by 749518.3.peg.2227. MetaNetX MNXR80505.
- CDP-1,2-dianteisopentadecanoylglycerol (12-methyl-tetradecanoyl, anteiso-C15) + Glycerol 3-phosphate → CMP + proton + Phosphatidylglycerophosphate (12-methyl-tetradecanoyl, anteiso-C15) in the cytosol. anteisopentadecanoyl-CDPdiacylglycerolsn-glycerol-3-phosphate 3-phosphatidyltransferase (EC 2.7.8.5), encoded by 749518.3.peg.2086. MetaNetX MNXR28720.
- fa4coa,Anteiso-C15:0 CoA Anteisopentadecanoyl-CoA + Glycerol 3-phosphate + proton → 1-anteisopentadecanoyl-sn-glycerol 3-phosphate (12-methyl-tetradecanoyl, anteiso-C15) + Coenzyme A in the cytosol. anteisopentadecanoyl-glycerol-3-phosphate O-acyltransferase (EC 2.3.1.15), encoded by 749518.3.peg.2123 and 749518.3.peg.453. MetaNetX MNXR28666.
- 1-anteisoheptadecanoyl-sn-glycerol 3-phosphate (14-methyl-hexadecanoyl, anteiso-C17) + fa12coa,Anteiso-C17:0 CoA Anteisoheptadecanoyl-CoA → Coenzyme A + 1,2-dianteisoheptadecanoyl-sn-glycerol 3-phosphate (14-methyl-hexadecanoyl, anteiso-C17) in the cytosol. anteisoheptadecanoyl-1-acylglycerol-3-phosphate O-acyltransferase (EC 2.3.1.51), encoded by 749518.3.peg.2371. MetaNetX MNXR28671.
- CTP + proton + 1,2-dianteisoheptadecanoyl-sn-glycerol 3-phosphate (14-methyl-hexadecanoyl, anteiso-C17) → CDP-1,2-dianteisoheptadecanoylglycerol (14-methyl-hexadecanoyl, anteiso-C17) + Diphosphate in the cytosol. anteisoheptadecanoyl-phosphatidate cytidylyltransferase (EC 2.7.7.41), encoded by 749518.3.peg.2227. MetaNetX MNXR80502.
- CDP-1,2-dianteisoheptadecanoylglycerol (14-methyl-hexadecanoyl, anteiso-C17) + Glycerol 3-phosphate → CMP + proton + Phosphatidylglycerophosphate (14-methyl-hexadecanoyl, anteiso-C17) in the cytosol. anteisoheptadecanoyl-CDPdiacylglycerolsn-glycerol-3-phosphate 3-phosphatidyltransferase (EC 2.7.8.5), encoded by 749518.3.peg.2086. MetaNetX MNXR28717.
- fa12coa,Anteiso-C17:0 CoA Anteisoheptadecanoyl-CoA + Glycerol 3-phosphate → 1-anteisoheptadecanoyl-sn-glycerol 3-phosphate (14-methyl-hexadecanoyl, anteiso-C17) + Coenzyme A in the cytosol. anteisoheptadecanoyl-glycerol-3-phosphate O-acyltransferase (EC 2.3.1.15), encoded by 749518.3.peg.2123 and 749518.3.peg.453. MetaNetX MNXR28663.
- Acetyl-CoA + Water + 2,3,4,5-Tetrahydrodipicolinate ⇌ N Acetyl L 2 amino 6 oxopimelate + Coenzyme A in the cytosol. apolipoprotein N acyl transferase (EC 2.3.1.-), encoded by 749518.3.1346.peg. MetaNetX MNXR7835.
- 2 Phosphatidylglycerol (ditetradecanoyl, n-C14:0) ⇌ cardiolipin (tetratetradecanoyl, n-C14:0) + Glycerol in the cytosol. myristoyl-cardiolipin synthase (EC 2.7.8.-), encoded by 749518.3.peg.2515 or 749518.3.peg.485. MetaNetX MNXR94338.
- 2 Phosphatidylglycerol (dihexadecanoyl, n-C16:0) ⇌ cardiolipin (tetrahexadecanoyl, n-C16:0) + Glycerol in the cytosol. palmitoyl-cardiolipin synthase (EC 2.7.8.-), encoded by 749518.3.peg.2515 or 749518.3.peg.485. MetaNetX MNXR80553.
- 2 Phosphatidylglycerol (dioctadecanoyl, n-C18:0) ⇌ cardiolipin (tetraoctadecanoyl, n-C18:0) + Glycerol in the cytosol. stearoyl-cardiolipin synthase (EC 2.7.8.-), encoded by 749518.3.peg.2515 or 749518.3.peg.485. MetaNetX MNXR80555.
- 2 Phosphatidylglycerol (12-methyl-tetradecanoyl, anteiso-C15) ⇌ cardiolipin (12-methyl-tetradecanoyl, anteiso-C15) + Glycerol in the cytosol. anteisopentadecanoyl-cardiolipin synthase (EC 2.7.8.-), encoded by 749518.3.peg.2515 or 749518.3.peg.485. MetaNetX MNXR80560.
- 2 Phosphatidylglycerol (14-methyl-hexadecanoyl, anteiso-C17) ⇌ cardiolipin (14-methyl-hexadecanoyl, anteiso-C17) + Glycerol in the cytosol. anteisoheptadecanoyl-cardiolipin synthase (EC 2.7.8.-), encoded by 749518.3.peg.2515 or 749518.3.peg.485. MetaNetX MNXR80557.
- 2 Phosphatidylglycerol (12-methyltridecanoyl, iso-C14) ⇌ cardiolipin (12-methyl-tridecanoyl, iso-C14) + Glycerol in the cytosol. isotetradecanoyl-cardiolipin synthase (EC 2.7.8.-), encoded by 749518.3.peg.2515 or 749518.3.peg.485. MetaNetX MNXR80558.
- 2 Phosphatidylglycerol (13-methyltetradecanoyl, iso-C15) ⇌ cardiolipin (13-methyl-tetradecanoyl, iso-C15) + Glycerol in the cytosol. isopentadecanoyl-cardiolipin synthase (EC 2.7.8.-), encoded by 749518.3.peg.2515 or 749518.3.peg.485. MetaNetX MNXR80559.
- 2 Phosphatidylglycerol (14-methylpentadecanoyl, iso-C16) ⇌ cardiolipin (14-methyl-pentadecanoyl, iso-C16) + Glycerol in the cytosol. isohexadecanoyl-cardiolipin synthase (EC 2.7.8.-), encoded by 749518.3.peg.2515 or 749518.3.peg.485. MetaNetX MNXR80561.
- 2 Phosphatidylglycerol (15-methyl-hexadecanoyl, iso-C17) ⇌ cardiolipin (15-methyl-hexadecanoyl, iso-C17) + Glycerol in the cytosol. isoheptadecanoyl-cardiolipin synthase (EC 2.7.8.-), encoded by 749518.3.peg.2515 or 749518.3.peg.485. MetaNetX MNXR80556.
- Glycerol + Nicotinamide adenine dinucleotide → glycerone + proton + Nicotinamide adenine dinucleotide - reduced in the cytosol. Glycerol dehydrogenase (EC 1.1.1.6), encoded by 749518.3.peg.2091 or 749518.3.peg.2912 or 749518.3.peg.844. MetaNetX MNXR69172.
- ATP + Glycerol → ADP + Glycerol 3-phosphate + proton in the cytosol. Glycerol Kinase (EC 2.7.1.30), encoded by 749518.3.peg.1151. Rhea 21647; KEGG R00847; MetaNetX MNXR100348.
- Dodecanoyl-ACP (n-C12:0ACP) + Glycerol 3-phosphate → 1-acyl-sn-glycerol 3-phosphate(2-) + acyl carrier protein in the cytosol. glycerol-3-phosphate acyltransferase (C12:0) (EC 2.3.1.15), encoded by 749518.3.peg.2123 and 749518.3.peg.453. MetaNetX MNXR55513.
- 1-acyl-sn-glycerol 3-phosphate(2-) + Dodecanoyl-ACP (n-C12:0ACP) → acyl carrier protein + 1,2-didodecanoyl-sn-glycerol 3-phosphate in the cytosol. 1-tetradecanoyl-sn-glycerol 3-phosphate O-acyltransferase (n-C12:0) (EC 2.3.1.51), encoded by 749518.3.peg.2371. MetaNetX MNXR68311.
- CTP + proton + 1,2-didodecanoyl-sn-glycerol 3-phosphate → CDP-1,2-didodecanoylglycerol + Diphosphate in the cytosol. CDP-diacylglycerol synthetase (n-C12:0) (EC 2.7.7.41), encoded by 749518.3.peg.2227. MetaNetX MNXR68647.
- CDP-1,2-didodecanoylglycerol + Glycerol 3-phosphate → CMP + proton + Phosphatidylglycerophosphate (didodecanoyl, n-C12:0) in the cytosol. Phosphatidylglycerol synthase (n-C12:0) (EC 2.7.8.5), encoded by 749518.3.peg.2086. MetaNetX MNXR69692.
- 1-acyl-sn-glycerol 3-phosphate(2-) + Water → laurate + Glycerol 3-phosphate + proton in the cytosol. Lysophospholipase L1 (2-acylglycerophosphotidate, n-C12:0) (EC 3.1.1.5), encoded by 749518.3.peg.1816. MetaNetX MNXR3269.
- Glycerol 3-phosphate + Myristoyl-ACP (n-C14:0ACP) → 1-tetradecanoyl-sn-glycerol 3-phosphate + acyl carrier protein in the cytosol. glycerol-3-phosphate acyltransferase (C14:0) (EC 2.3.1.15), encoded by 749518.3.peg.2123 and 749518.3.peg.453. MetaNetX MNXR69065.
- 1-tetradecanoyl-sn-glycerol 3-phosphate + Myristoyl-ACP (n-C14:0ACP) → acyl carrier protein + 1,2-ditetradecanoyl-sn-glycerol 3-phosphate in the cytosol. 1-tetradecanoyl-sn-glycerol 3-phosphate O-acyltransferase (n-C14:0) (EC 2.3.1.51), encoded by 749518.3.peg.2371. MetaNetX MNXR81582.
- 1-tetradecanoyl-sn-glycerol 3-phosphate + Water → Glycerol 3-phosphate + proton + tetradecanoate (n-C14:0) in the cytosol. Lysophospholipase L1 (2-acylglycerophosphotidate, n-C14:0) (EC 3.1.1.5), encoded by 749518.3.peg.1816. MetaNetX MNXR3270.
- Glycerol 3-phosphate + cis-tetradec-7-enoyl-[acyl-carrier protein] (n-C14:1) → 1-tetradec-7-enoyl-sn-glycerol 3-phosphate + acyl carrier protein in the cytosol. glycerol-3-phosphate acyltransferase (C14:1) (EC 2.3.1.15), encoded by 749518.3.peg.2123 and 749518.3.peg.453. MetaNetX MNXR69066.
- 1-tetradec-7-enoyl-sn-glycerol 3-phosphate + cis-tetradec-7-enoyl-[acyl-carrier protein] (n-C14:1) → acyl carrier protein + 1,2-ditetradec-7-enoyl-sn-glycerol 3-phosphate in the cytosol. 1-tetradec-7-enoyl-sn-glycerol 3-phosphate O-acyltransferase (n-C14:1) (EC 2.3.1.51), encoded by 749518.3.peg.2371. MetaNetX MNXR68313.
- CTP + proton + 1,2-ditetradec-7-enoyl-sn-glycerol 3-phosphate → CDP-1,2-ditetradec-7-enoylglycerol + Diphosphate in the cytosol. CDP-diacylglycerol synthetase (n-C14:1) (EC 2.7.7.41), encoded by 749518.3.peg.2227. MetaNetX MNXR68649.

Subsystem: Glycerophospholipid metabolism